# Cardiolipin Biosynthesis CL(a-13:0/a-17:0/i-19:0/i-15:0)[rac] (SMP0366476)

Organism: Homo sapiens
Category: Metabolite Pathway / Metabolic

## Description
Cardiolipin (CL) is an important component of the inner mitochondrial membrane where it constitutes about 20% of the total lipid composition. It is essential for the optimal function of numerous enzymes that are involved in mitochondrial energy metabolism (Wikipedia). Cardiolipin biosynthesis occurs mainly in the mitochondria, but there also exists an alternative synthesis route for CDP-diacylglycerol that takes place in the endoplasmic reticulum. This second route may supplement this pathway. All membrane-localized enzymes are coloured dark green in the image. First, dihydroxyacetone phosphate (or glycerone phosphate) from glycolysis is used by the cytosolic enzyme glycerol-3-phosphate dehydrogenase [NAD(+)] to synthesize sn-glycerol 3-phosphate. Second, the mitochondrial outer membrane enzyme glycerol-3-phosphate acyltransferase esterifies an acyl-group to the sn-1 position of sn-glycerol 3-phosphate to form 1-acyl-sn-glycerol 3-phosphate (lysophosphatidic acid or LPA). Third, the enzyme 1-acyl-sn-glycerol-3-phosphate acyltransferase converts LPA into phosphatidic acid (PA or 1,2-diacyl-sn-glycerol 3-phosphate) by esterifying an acyl-group to the sn-2 position of the glycerol backbone. PA is then transferred to the inner mitochondrial membrane to continue cardiolipin synthesis. Fourth, magnesium-dependent phosphatidate cytidylyltransferase catalyzes the conversion of PA into CDP-diacylglycerol. Fifth, CDP-diacylglycerol--glycerol-3-phosphate 3-phosphatidyltransferase synthesizes phosphatidylglycerophosphate (PGP). Sixth, phosphatidylglycerophosphatase and protein-tyrosine phosphatase dephosphorylates PGP to form phosphatidylglycerol (PG). Last, cardiolipin synthase catalyzes the synthesis of cardiolipin by transferring a phosphatidyl group from a second CDP-diacylglycerol to PG. It requires a divalent metal cation cofactor.

## Reactions among these elements
1. Dihydroxyacetone phosphate + NADH => Glycerol 3-phosphate + NAD; catalysed by Glycerol-3-phosphate dehydrogenase [NAD(+)], cytoplasmic (GPD1)
2. Anteisotridecanoyl-CoA + Glycerol 3-phosphate => Coenzyme A + LysoPA(a-13:0/0:0); catalysed by Glycerol-3-phosphate acyltransferase (GPAM)
3. LysoPA(a-13:0/0:0) + Anteisoheptadecanoyl-CoA => PA(a-13:0/a-17:0) + Coenzyme A; catalysed by 1-Acyl-sn-glycerol-3-phosphate acyltransferase epsilon (AGPAT5)
4. Cytidine triphosphate + PA(a-13:0/a-17:0) => Pyrophosphate + CDP-DG(a-13:0/a-17:0); catalysed by Phosphatidate cytidylyltransferase 2 (CDS2)
5. CDP-DG(a-13:0/a-17:0) + Glycerol 3-phosphate => PGP(a-13:0/a-17:0) + Cytidine monophosphate; catalysed by CDP-diacylglycerol--glycerol-3-phosphate 3-phosphatidyltransferase, mitochondrial (PGS1)

## Proteins
Glycerol-3-phosphate dehydrogenase [NAD(+)], cytoplasmic (GPD1, P21695); 1-Acyl-sn-glycerol-3-phosphate acyltransferase epsilon (AGPAT5, Q9NUQ2); Phosphatidate cytidylyltransferase 2 (CDS2, O95674); CDP-diacylglycerol--glycerol-3-phosphate 3-phosphatidyltransferase, mitochondrial (PGS1, Q32NB8); Phosphatidylglycerophosphatase and protein-tyrosine phosphatase 1 (PTPMT1, Q8WUK0); Cardiolipin synthase (CRLS1, Q9UJA2); Glycerol-3-phosphate acyltransferase

## Genes in the diagram
GPAM

## Metabolites
Anteisoheptadecanoyl-CoA; Anteisotridecanoyl-CoA; CDP-DG(a-13:0/a-17:0); CDP-DG(i-19:0/i-15:0); Coenzyme A; Cytidine monophosphate; Cytidine triphosphate; Dihydroxyacetone phosphate; Glycerol 3-phosphate; Hydrogen Ion; LysoPA(a-13:0/0:0); NAD; NADH; PA(a-13:0/a-17:0); PG(16:0/16:0); PGP(a-13:0/a-17:0); Phosphate; Pyrophosphate; Water

## References
PMID 16678169, PMID 21173190, PMID 22409430, PMID 16460752, PMID 24549054, PMID 7772607, PMID 14702039, PMID 17974005